Recon2.2_FBC_trimmed_final (PhysiCelldFBA/dfba_sbml_models): Cholesterol metabolism
Organism: an organism or community that the file does not name
33 reactions and 18 genes.
The model file names no subsystems; reactions are grouped by the subsystem or pathway that their identifiers have in BiGG, VMH, KEGG or MetaCyc, so a group may be only a fragment of its pathway.

1. dimethylallyltranstransferase, EC 2.5.1.1
   prenyl diphosphate(3-) + isopentenyl diphosphate(3-) => geranyl diphosphate(3-) + diphosphate(3-)  (peroxisome)
   Genes: HGNC_3631

2. geranyltranstransferase, EC 2.5.1.10
   geranyl diphosphate(3-) + isopentenyl diphosphate(3-) => 2-trans,6-trans-farnesyl diphosphate(3-) + diphosphate(3-)  (peroxisome)
   Genes: HGNC_3631

3. hydroxymethylglutaryl-CoA lyase, EC 4.1.3.4
   (3S)-3-hydroxy-3-methylglutaryl-CoA => acetoacetate + acetyl-CoA(4-)  (mitochondrion)
   Genes: HGNC_21359 or HGNC_5005

4. Acetoacetate:CoA ligase (AMP-forming) Butanoate metabolism EC:6.2.1.16
   acetoacetate + ATP(4-) + coenzyme A(4-) => acetoacetyl-CoA(4-) + AMP(2-) + diphosphate(3-)  (mitochondrion)

5. hydroxymethylglutaryl-CoA lyase, EC 4.1.3.4
   (3S)-3-hydroxy-3-methylglutaryl-CoA => acetoacetate + acetyl-CoA(4-)  (peroxisome)
   Genes: HGNC_5005

6. acetyl-CoA C-acetyltransferase, mitochondrial, EC 2.3.1.9
   2 acetyl-CoA(4-) => acetoacetyl-CoA(4-) + coenzyme A(4-)  (peroxisome)
   Genes: HGNC_94

7. (S)-3-Hydroxy-3-methylglutaryl-CoA acetoacetyl-CoA-lyase (CoA-acetylating) Synthesis and degradation of ketone bodies / Valine, leucine and isoleucine degradation / Butanoate metabolism EC:2.3.3.10
   coenzyme A(4-) + proton + (3S)-3-hydroxy-3-methylglutaryl-CoA <=> acetoacetyl-CoA(4-) + acetyl-CoA(4-) + water  (peroxisome)
   Genes: HGNC_5007

8. cytochrome P450 lanosterol 14-alpha-demethylase (NADP)
   2 proton + lanosterol + 3 NADPH(4-) + 3 dioxygen => 4,4-dimethyl-5alpha-cholesta-8,14,24-trien-3beta-ol + formate + 4 water + 3 NADP(3-)  (cytoplasm)
   Genes: HGNC_2648

9. RE3181
   lanosterol + NADPH(4-) + 2 dioxygen <=> 4,4-dimethyl-5alpha-cholesta-8,14,24-trien-3beta-ol + formate + 2 water + NADP(3-)  (cytoplasm)

10. cholesterol monooxygenase, EC 1.14.15.6
   cholesterol + proton + NADPH(4-) + dioxygen => 20-hydroxycholesterol + water + NADP(3-)  (mitochondrion)

11. sterol O-acyltransferase (acyl-Coenzyme A: cholesterol acyltransferase) 1
   cholesterol + palmitoyl-CoA(4-) => coenzyme A(4-) + cholesterol ester  (cytoplasm)
   Genes: HGNC_11177

12. Farnesyl-diphosphate:farnesyl-diphosphate farnesyltransferase Biosynthesis of steroids EC:2.5.1.21
   2 2-trans,6-trans-farnesyl diphosphate(3-) <=> presqualene diphosphate(3-) + diphosphate(3-)  (endoplasmic reticulum)
   Genes: HGNC_3629

13. Presqualene diphosphate:farnesyl-diphosphate farnesyltransferase Biosynthesis of steroids EC:2.5.1.21
   presqualene diphosphate(3-) + proton + NADPH(4-) <=> NADP(3-) + diphosphate(3-) + squalene  (endoplasmic reticulum)
   Genes: HGNC_3629

14. C-3 sterol dehydrogenase (4-methylzymosterol)
   4beta-methylzymosterol-4alpha-carboxylic acid + NADP(3-) => 3-dehydro-4-methylzymosterol + carbon dioxide + proton + NADPH(4-)  (endoplasmic reticulum)
   Genes: HGNC_13398

15. C-4 methyl sterol oxidase
   3-dehydro-4-methylzymosterol + NADP(3-) + dioxygen => carbon dioxide + proton + NADPH(4-) + zymosterol intermediate 2  (endoplasmic reticulum)
   Genes: HGNC_13398

16. C-3 sterol keto reductase (zymosterol)
   proton + NADPH(4-) + zymosterol intermediate 2 => NADP(3-) + zymosterol  (endoplasmic reticulum)
   Genes: HGNC_5213

17. lanosterol D24-reductase Biosynthesis of steroids EC:1.3.1.72
   5alpha-cholest-7-en-3beta-ol + NADP(3-) <=> 5alpha-cholesta-7,24-dien-3beta-ol + proton + NADPH(4-)  (endoplasmic reticulum)
   Genes: HGNC_2859

18. 24-dehydrocholesterol reductase [Precursor]
   5alpha-cholesta-7,24-dien-3beta-ol + FADH2(2-) => FAD + 5alpha-cholest-7-en-3beta-ol  (endoplasmic reticulum)
   Genes: HGNC_2651 or HGNC_2859

19. Lathosterol oxidase, EC 1.14.21.6
   proton + 5alpha-cholest-7-en-3beta-ol + NADPH(4-) + dioxygen => cholesta-5,7-dien-3beta-ol + 2 water + NADP(3-)  (endoplasmic reticulum)
   Genes: HGNC_10547 or HGNC_2651

20. 7-dehydrocholesterol reductase, EC 1.3.1.21
   cholesta-5,7-dien-3beta-ol + proton + NADPH(4-) => cholesterol + NADP(3-)  (endoplasmic reticulum)
   Genes: HGNC_2860

21. delta24-sterol reductase Biosynthesis of steroids EC:1.3.1.72
   proton + NADPH(4-) + zymosterol <=> NADP(3-) + 5alpha-cholest-8-en-3beta-ol  (endoplasmic reticulum)
   Genes: HGNC_2859

22. 3-beta-hydroxysteroid-delta(8),delta(7)-isomerase, EC 5.3.3.5
   5alpha-cholest-8-en-3beta-ol => 5alpha-cholest-7-en-3beta-ol  (endoplasmic reticulum)
   Genes: HGNC_3133

23. Lathosterol oxidase
   5alpha-cholesta-7,24-dien-3beta-ol + proton + NADPH(4-) + dioxygen => 7-dehydrodesmosterol + 2 water + NADP(3-)  (endoplasmic reticulum)
   Genes: HGNC_10547

24. 7-dehydrocholesterol reductase, EC 1.3.1.21
   7-dehydrodesmosterol + proton + NADPH(4-) => desmosterol + NADP(3-)  (endoplasmic reticulum)
   Genes: HGNC_2860

25. 24-dehydrocholesterol reductase [Precursor]
   desmosterol + FADH2(2-) => cholesterol + FAD  (endoplasmic reticulum)
   Genes: HGNC_2859

26. C-4 sterol methyl oxidase (4,4-dimethylzymosterol)
   14-demethyllanosterol + 3 proton + 3 NADPH(4-) + 3 dioxygen => 4beta-methylzymosterol-4alpha-carboxylic acid + 4 water + 3 NADP(3-)  (endoplasmic reticulum)
   Genes: HGNC_10545

27. C-3 sterol dehydrogenase (4-methylzymosterol), EC 5.3.3.1
   4beta-methylzymosterol-4alpha-carboxylic acid + NAD(1-) => 3-dehydro-4-methylzymosterol + carbon dioxide + proton + NADH(2-)  (endoplasmic reticulum)
   Genes: HGNC_13398

28. C-4 methyl sterol oxidase
   3-dehydro-4-methylzymosterol + NAD(1-) + dioxygen => carbon dioxide + proton + NADH(2-) + zymosterol intermediate 2  (endoplasmic reticulum)
   Genes: HGNC_10545 or HGNC_13398

29. Squalene epoxidase, endoplasmic reticular (NADP), EC 1.14.13.132, 1.14.14.17, 1.14.99.7
   proton + NADPH(4-) + dioxygen + squalene => (S)-2,3-epoxysqualene + water + NADP(3-)  (endoplasmic reticulum)
   Genes: HGNC_11279

30. Squalene synthase, EC 2.5.1.21
   2 2-trans,6-trans-farnesyl diphosphate(3-) + proton + NADPH(4-) => NADP(3-) + 2 diphosphate(3-) + squalene  (endoplasmic reticulum)
   Genes: HGNC_3629

31. 24-dehydrocholesterol reductase [Precursor]
   FADH2(2-) + zymosterol => FAD + 5alpha-cholest-8-en-3beta-ol  (endoplasmic reticulum)
   Genes: HGNC_2859

32. 3-beta-hydroxysteroid-delta(8),delta(7)-isomerase, EC 5.3.3.5
   zymosterol => 5alpha-cholesta-7,24-dien-3beta-ol  (endoplasmic reticulum)
   Genes: HGNC_3133

33. esterification of cholesterol to cholesterol ester within enterocytes
   fatty acyl-CoA + cholesterol => coenzyme A(4-) + 4 proton + cholesterol ester  (cytoplasm)
   Genes: HGNC_11177 or HGNC_11178